Sulfur cycle - Cyclonatronum proteinivorum
KEGG pathway cprv01320
Organism: Cyclonatronum proteinivorum (Prokaryotes > Bacteria > Balneolota > Cyclonatronum)
The steps and any description are KEGG's general ones. This genome's genes are matched to them by orthology.
Class: Pathway map

[Genes]
- CYPRO_2723: thiosulfate dehydrogenase [quinone] large subunit [K16937; EC 1.8.5.2]
